One subsystem of ecModel_batch (SysBioChalmers/EnzymeConstrained_humanModels), a genome-scale metabolic model of Homo sapiens: 66 reactions and 25 genes.

1. (arm)
   2 GSH + H2O2 -> pmet_HMR_4120  (extracellular)
   Genes: GPX7 or PRDX1 or PRDX6 or PRDX5 or GPX8 or PRDX3 or GPX4 or PRDX2 or GPX2 or GPX3 or GPX1

2. (No1)
   4.1459e-07 prot_Q96SL4 + pmet_HMR_4120 -> GSSG + 2 H2O  (extracellular)
   Genes: GPX7

3. (No2)
   2.9026e-07 prot_Q06830 + pmet_HMR_4120 -> GSSG + 2 H2O  (extracellular)
   Genes: PRDX1

4. (No3)
   2.9026e-07 prot_P30041 + pmet_HMR_4120 -> GSSG + 2 H2O  (extracellular)
   Genes: PRDX6

5. (No4)
   2.9026e-07 prot_P30044 + pmet_HMR_4120 -> GSSG + 2 H2O  (extracellular)
   Genes: PRDX5

6. (No5)
   4.1459e-07 prot_Q8TED1 + pmet_HMR_4120 -> GSSG + 2 H2O  (extracellular)
   Genes: GPX8

7. (No6)
   2.9026e-07 prot_P30048 + pmet_HMR_4120 -> GSSG + 2 H2O  (extracellular)
   Genes: PRDX3

8. (No7)
   3.0525e-06 prot_P36969 + pmet_HMR_4120 -> GSSG + 2 H2O  (extracellular)
   Genes: GPX4

9. (No8)
   2.9026e-07 prot_P32119 + pmet_HMR_4120 -> GSSG + 2 H2O  (extracellular)
   Genes: PRDX2

10. (No9)
   4.1459e-07 prot_P18283 + pmet_HMR_4120 -> GSSG + 2 H2O  (extracellular)
   Genes: GPX2

11. (No10)
   4.1459e-07 prot_P22352 + pmet_HMR_4120 -> GSSG + 2 H2O  (extracellular)
   Genes: GPX3

12. (No11)
   4.1459e-07 prot_P07203 + pmet_HMR_4120 -> GSSG + 2 H2O  (extracellular)
   Genes: GPX1

13. (arm)
   GSH + H2O -> pmet_HMR_4176  (extracellular)
   Genes: GGT5 or GGT1 or GGT7 or GGTLC3

14. (No1)
   2.4155e-07 prot_P36269 + pmet_HMR_4176 -> cys-gly + glutamate  (extracellular)
   Genes: GGT5

15. (arm)
   cys-gly + H2O -> pmet_HMR_4329  (extracellular)
   Genes: LAP3 or NPEPPS

16. (No1)
   2.3481e-06 prot_P28838 + pmet_HMR_4329 -> cysteine + glycine  (extracellular)
   Genes: LAP3

17. (No2)
   1.9701e-06 prot_P55786 + pmet_HMR_4329 -> cysteine + glycine  (extracellular)
   Genes: NPEPPS

18. (No2)
   2.4155e-07 prot_P19440 + pmet_HMR_4176 -> cys-gly + glutamate  (extracellular)
   Genes: GGT1

19. (No3)
   2.4155e-07 prot_Q9UJ14 + pmet_HMR_4176 -> cys-gly + glutamate  (extracellular)
   Genes: GGT7

20. (No4)
   2.4155e-07 prot_B5MD39 + pmet_HMR_4176 -> cys-gly + glutamate  (extracellular)
   Genes: GGTLC3

21. (No1)
   GSSG [cytosol] + H+ [cytosol] + NADH [cytosol] + 1.3228e-06 prot_P00390 [extracellular] -> 2 GSH [cytosol] + NAD+ [cytosol]
   Genes: GSR

22. (arm)
   2 GSH + H2O2 -> pmet_HMR_4116  (cytosol)
   Genes: GPX7 or PRDX1 or PRDX6 or PRDX5 or GPX8 or PRDX3 or GPX4 or PRDX2 or GPX2 or GPX3 or GPX1

23. (No1)
   pmet_HMR_4116 [cytosol] + 4.1459e-07 prot_Q96SL4 [extracellular] -> GSSG [cytosol] + 2 H2O [cytosol]
   Genes: GPX7

24. (No2)
   pmet_HMR_4116 [cytosol] + 2.9026e-07 prot_Q06830 [extracellular] -> GSSG [cytosol] + 2 H2O [cytosol]
   Genes: PRDX1

25. (No3)
   2.9026e-07 prot_P30041 [extracellular] + pmet_HMR_4116 [cytosol] -> GSSG [cytosol] + 2 H2O [cytosol]
   Genes: PRDX6

26. (No4)
   pmet_HMR_4116 [cytosol] + 2.9026e-07 prot_P30044 [extracellular] -> GSSG [cytosol] + 2 H2O [cytosol]
   Genes: PRDX5

27. (No5)
   pmet_HMR_4116 [cytosol] + 4.1459e-07 prot_Q8TED1 [extracellular] -> GSSG [cytosol] + 2 H2O [cytosol]
   Genes: GPX8

28. (No6)
   pmet_HMR_4116 [cytosol] + 2.9026e-07 prot_P30048 [extracellular] -> GSSG [cytosol] + 2 H2O [cytosol]
   Genes: PRDX3

29. (No7)
   pmet_HMR_4116 [cytosol] + 3.0525e-06 prot_P36969 [extracellular] -> GSSG [cytosol] + 2 H2O [cytosol]
   Genes: GPX4

30. (No8)
   pmet_HMR_4116 [cytosol] + 2.9026e-07 prot_P32119 [extracellular] -> GSSG [cytosol] + 2 H2O [cytosol]
   Genes: PRDX2

31. (No9)
   pmet_HMR_4116 [cytosol] + 4.1459e-07 prot_P18283 [extracellular] -> GSSG [cytosol] + 2 H2O [cytosol]
   Genes: GPX2

32. (No10)
   pmet_HMR_4116 [cytosol] + 4.1459e-07 prot_P22352 [extracellular] -> GSSG [cytosol] + 2 H2O [cytosol]
   Genes: GPX3

33. (No11)
   pmet_HMR_4116 [cytosol] + 4.1459e-07 prot_P07203 [extracellular] -> GSSG [cytosol] + 2 H2O [cytosol]
   Genes: GPX1

34. (arm)
   GSH + H2O -> pmet_HMR_4175  (cytosol)
   Genes: GGT5 or GGT1 or GGT7 or GGTLC3

35. (No1)
   pmet_HMR_4175 [cytosol] + 2.4155e-07 prot_P36269 [extracellular] -> cys-gly [cytosol] + glutamate [cytosol]
   Genes: GGT5

36. (arm)
   cys-gly + H2O -> pmet_HMR_4328  (cytosol)
   Genes: LAP3 or NPEPPS

37. (No1)
   pmet_HMR_4328 [cytosol] + 2.3481e-06 prot_P28838 [extracellular] -> cysteine [cytosol] + glycine [cytosol]
   Genes: LAP3

38. (No1)
   ATP [cytosol] + cysteine [cytosol] + glutamate [cytosol] + 3.3875e-05 prot_P48506 [extracellular] + 3.3875e-05 prot_P48507 [extracellular] -> ADP [cytosol] + gamma-glutamyl-cysteine [cytosol] + H+ [cytosol] + Pi [cytosol]
   Genes: GCLC and GCLM

39. (No1)
   ATP [cytosol] + gamma-glutamyl-cysteine [cytosol] + glycine [cytosol] + 1.7715e-05 prot_P48637 [extracellular] -> ADP [cytosol] + GSH [cytosol] + H+ [cytosol] + Pi [cytosol]
   Genes: GSS

40. (arm)
   alanine + GSH -> pmet_HMR_8769  (cytosol)
   Genes: GGT5 or GGT1 or GGT7

41. (No1)
   2.4155e-07 prot_P36269 [extracellular] + pmet_HMR_8769 [cytosol] -> (5-L-glutamyl)-L-amino acid [extracellular] + cys-gly [extracellular]
   Genes: GGT5

42. (No1)
   (5-L-glutamyl)-L-amino acid [extracellular] + 1.5179e-05 prot_O75223 [extracellular] -> 5-oxoproline [cytosol] + alanine [cytosol]
   Genes: GGCT

43. (No1)
   5-oxoproline [cytosol] + ATP [cytosol] + 2 H2O [cytosol] + 0.0023742 prot_O14841 [extracellular] -> ADP [cytosol] + glutamate [cytosol] + H+ [cytosol] + Pi [cytosol]
   Genes: OPLAH

44. (No2)
   2.4155e-07 prot_P19440 [extracellular] + pmet_HMR_8769 [cytosol] -> (5-L-glutamyl)-L-amino acid [extracellular] + cys-gly [extracellular]
   Genes: GGT1

45. (No3)
   2.4155e-07 prot_Q9UJ14 [extracellular] + pmet_HMR_8769 [cytosol] -> (5-L-glutamyl)-L-amino acid [extracellular] + cys-gly [extracellular]
   Genes: GGT7

46. (No1)
   gamma-glutamyl-cysteine [cytosol] + 1.5179e-05 prot_O75223 [extracellular] -> 5-oxoproline [cytosol] + cysteine [cytosol]
   Genes: GGCT

47. (No2)
   pmet_HMR_4328 [cytosol] + 1.9701e-06 prot_P55786 [extracellular] -> cysteine [cytosol] + glycine [cytosol]
   Genes: NPEPPS

48. (No2)
   pmet_HMR_4175 [cytosol] + 2.4155e-07 prot_P19440 [extracellular] -> cys-gly [cytosol] + glutamate [cytosol]
   Genes: GGT1

49. (No3)
   pmet_HMR_4175 [cytosol] + 2.4155e-07 prot_Q9UJ14 [extracellular] -> cys-gly [cytosol] + glutamate [cytosol]
   Genes: GGT7

50. (No4)
   pmet_HMR_4175 [cytosol] + 2.4155e-07 prot_B5MD39 [extracellular] -> cys-gly [cytosol] + glutamate [cytosol]
   Genes: GGTLC3

51. (No1)
   GSSG [mitochondria] + H+ [mitochondria] + NADH [mitochondria] + 1.3228e-06 prot_P00390 [extracellular] -> 2 GSH [mitochondria] + NAD+ [mitochondria]
   Genes: GSR

52. (arm)
   2 GSH + H2O2 -> pmet_HMR_4121  (mitochondria)
   Genes: GPX7 or PRDX1 or PRDX6 or PRDX5 or GPX8 or PRDX3 or GPX4 or PRDX2 or GPX2 or GPX3 or GPX1

53. (No1)
   4.1459e-07 prot_Q96SL4 [extracellular] + pmet_HMR_4121 [mitochondria] -> GSSG [mitochondria] + 2 H2O [mitochondria]
   Genes: GPX7

54. (No2)
   2.9026e-07 prot_Q06830 [extracellular] + pmet_HMR_4121 [mitochondria] -> GSSG [mitochondria] + 2 H2O [mitochondria]
   Genes: PRDX1

55. (No3)
   2.9026e-07 prot_P30041 [extracellular] + pmet_HMR_4121 [mitochondria] -> GSSG [mitochondria] + 2 H2O [mitochondria]
   Genes: PRDX6

56. (No4)
   2.9026e-07 prot_P30044 [extracellular] + pmet_HMR_4121 [mitochondria] -> GSSG [mitochondria] + 2 H2O [mitochondria]
   Genes: PRDX5

57. (No5)
   4.1459e-07 prot_Q8TED1 [extracellular] + pmet_HMR_4121 [mitochondria] -> GSSG [mitochondria] + 2 H2O [mitochondria]
   Genes: GPX8

58. (No6)
   2.9026e-07 prot_P30048 [extracellular] + pmet_HMR_4121 [mitochondria] -> GSSG [mitochondria] + 2 H2O [mitochondria]
   Genes: PRDX3

59. (No7)
   3.0525e-06 prot_P36969 [extracellular] + pmet_HMR_4121 [mitochondria] -> GSSG [mitochondria] + 2 H2O [mitochondria]
   Genes: GPX4

60. (No8)
   2.9026e-07 prot_P32119 [extracellular] + pmet_HMR_4121 [mitochondria] -> GSSG [mitochondria] + 2 H2O [mitochondria]
   Genes: PRDX2

61. (No9)
   4.1459e-07 prot_P18283 [extracellular] + pmet_HMR_4121 [mitochondria] -> GSSG [mitochondria] + 2 H2O [mitochondria]
   Genes: GPX2

62. (No10)
   4.1459e-07 prot_P22352 [extracellular] + pmet_HMR_4121 [mitochondria] -> GSSG [mitochondria] + 2 H2O [mitochondria]
   Genes: GPX3

63. (No11)
   4.1459e-07 prot_P07203 [extracellular] + pmet_HMR_4121 [mitochondria] -> GSSG [mitochondria] + 2 H2O [mitochondria]
   Genes: GPX1

64. (No1)
   formylglutathione [cytosol] + H+ [cytosol] + NADH [cytosol] + 5.4466e-07 prot_P11766 [extracellular] -> hydroxymethylglutathione [cytosol] + NAD+ [cytosol]
   Genes: ADH5

65. (reversible) (No1)
   hydroxymethylglutathione [cytosol] + NAD+ [cytosol] + 1.5288e-07 prot_P11766 [extracellular] -> formylglutathione [cytosol] + H+ [cytosol] + NADH [cytosol]
   Genes: ADH5

66. (No1)
   formylglutathione [cytosol] + H2O [cytosol] + 4.9374e-08 prot_P10768 [extracellular] -> formate [cytosol] + GSH [cytosol] + H+ [cytosol]
   Genes: ESD

Genes: GSR, OPLAH, ADH5, ESD, GPX7, PRDX1, PRDX6, PRDX5, GPX8, PRDX3, GPX4, PRDX2, GPX2, GPX3, GPX1, GGT5, GGT1, GGT7, GGTLC3, GCLC, GCLM, GSS, LAP3, NPEPPS, GGCT

Subsystem: Glutathione metabolism